De Novo Triacylglycerol Biosynthesis TG(19:0/22:0/i-24:0) (SMP0108967, PW110010)

Organism: Bos taurus
Category: Metabolic

Summary:
A triglyceride (TG, triacylglycerol, TAG, or triacylglyceride) is an ester derived from glycerol and three fatty acids. Triglycerides are the main constituents of body fat in humans and other animals, as well as vegetable fat. They are also present in the blood to enable the bidirectional transference of adipose fat and blood glucose from the liver, and are a major component of human skin oils (Wikipedia). De novo biosynthesis of triglycerides is also known as the phosphatidic acid pathway, and it is mainly associated with the liver and adipose tissue. All membrane-localized enzymes are coloured dark green in the image. First, dihydroxyacetone phosphate (or glycerone phosphate) from glycolysis is used by the cytosolic enzyme glycerol-3-phosphate dehydrogenase [NAD(+)] to synthesize sn-glycerol 3-phosphate. Second, the mitochondrial outer membrane enzyme glycerol-3-phosphate acyltransferase esterifies an acyl-group to the sn-1 position of sn-glycerol 3-phosphate to form 1-acyl-sn-glycerol 3-phosphate (lysophosphatidic acid or LPA). The next three steps are localized to the endoplasmic reticulum membrane. The enzyme 1-acyl-sn-glycerol-3-phosphate acyltransferase converts LPA into phosphatidic acid (1,2-diacyl-sn-glycerol 3-phosphate) by esterifying an acyl-group to the sn-2 position of the glycerol backbone. Next, magnesium-dependent phosphatidate phosphatase catalyzes the conversion of phosphatidic acid into diacylglycerol. Last, the enzyme diacylglycerol O-acyltransferase synthesizes triacylglycerol from diacylglycerol and a fatty acyl-CoA.

Reactions and transport:
1. NADH + Dihydroxyacetone phosphate + Hydrogen Ion => NAD + Glycerol 3-phosphate; catalyst: Glycerol-3-phosphate dehydrogenase [NAD(+)], cytoplasmic (GPD1)
2. Nonadecanoyl-CoA + Glycerol 3-phosphate => Coenzyme A + LPA(19:0/0:0); catalyst: Dihydroxyacetone phosphate acyltransferase (GNPAT)
3. Transport: LPA(19:0/0:0) [Mitochondrial Outer Membrane] => LPA(19:0/0:0) [Endoplasmic Reticulum Membrane]
4. Docosanoyl-CoA + LPA(19:0/0:0) => Coenzyme A + PA(19:0/22:0); catalyst: 1-acyl-sn-glycerol-3-phosphate acyltransferase alpha (AGPAT1)
5. PA(19:0/22:0) + Water => Phosphate + DG(19:0/22:0/0:0); catalyst: Lipin 1 (LPIN1)
6. Isotetracosanoyl-CoA + DG(19:0/22:0/0:0) => Coenzyme A + TG(19:0/22:0/i-24:0); catalyst: Diacylglycerol O-acyltransferase 1 (DGAT1)

Linked pathways:
Glycolysis via Dihydroxyacetone phosphate

Proteins:
Glycerol-3-phosphate dehydrogenase [NAD(+)], cytoplasmic (GPD1, Q5EA88); Dihydroxyacetone phosphate acyltransferase (GNPAT, A4IF87); Lipin 1 (LPIN1, E1BPE8); Diacylglycerol O-acyltransferase 1 (DGAT1, Q8MK44); 1-acyl-sn-glycerol-3-phosphate acyltransferase alpha (AGPAT1, Q95JH2)

Metabolites:
Coenzyme A; DG(19:0/22:0/0:0); Dihydroxyacetone phosphate; Docosanoyl-CoA; Glycerol 3-phosphate; Hydrogen Ion; Isotetracosanoyl-CoA; LPA(19:0/0:0); NAD; NADH; Nonadecanoyl-CoA; PA(19:0/22:0); Phosphate; TG(19:0/22:0/i-24:0); Water